Pentose phosphate pathway in Salinispora tropica CNB-440
Subsystem of KBase model GCF_000016425.1, a genome-scale metabolic model of Salinispora tropica CNB-440. It holds 16 reactions and 19 genes.
The model file names no subsystems; reactions are grouped by the subsystem or pathway that their identifiers have in BiGG, VMH, KEGG or MetaCyc, so a group may be only a fragment of its pathway.

1. beta-D-Glucose:NAD+ 1-oxoreductase, EC 1.1.1.118, 1.1.1.47
   NAD + beta-D-Glucose <-> NADH + H+ + Gluconolactone  (cytosol)
   Genes: STROP_RS01970
   KEGG R01520

2. beta-D-Glucose:NADP+ 1-oxoreductase, EC 1.1.1.119, 1.1.1.47
   NADP + beta-D-Glucose <-> NADPH + H+ + Gluconolactone  (cytosol)
   Genes: STROP_RS01970
   KEGG R01521

3. D-Glucono-1,5-lactone lactonohydrolase, EC 3.1.1.17
   H2O + Gluconolactone -> H+ + GLCN  (cytosol)
   Genes: STROP_RS03330
   KEGG R01519

4. ATP:D-Gluconate 6-phosphotransferase, EC 2.7.1.12
   ATP + GLCN <-> ADP + H+ + 6-Phospho-D-gluconate  (cytosol)
   Genes: STROP_RS14825
   KEGG R01737

5. 6-Phospho-D-gluconate:NADP+ 2-oxidoreductase (decarboxylating), EC 1.1.1.351, 1.1.1.44
   NADP + 6-Phospho-D-gluconate -> NADPH + CO2 + D-Ribulose5-phosphate  (cytosol)
   Genes: gndA and gnd
   KEGG R01528

6. D-ribose-5-phosphate aldose-ketose-isomerase, EC 5.3.1.6
   ribose-5-phosphate <-> D-Ribulose5-phosphate  (cytosol)
   Genes: STROP_RS17665
   KEGG R01056

7. D-Ribulose-5-phosphate 3-epimerase, EC 5.1.3.1
   D-Ribulose5-phosphate <-> D-Xylulose5-phosphate  (cytosol)
   Genes: rpe
   KEGG R01529

8. D-Xylulose 5-phosphate D-glyceraldehyde-3-phosphate-lyase (adding phosphate; acetyl-phosphate-forming), EC 4.1.2.22, 4.1.2.9
   Phosphate + D-Xylulose5-phosphate -> H2O + Glyceraldehyde3-phosphate + Acetylphosphate  (cytosol)
   Genes: STROP_RS07985
   KEGG R01621

9. sedoheptulose-7-phosphate:D-glyceraldehyde-3-phosphate glyceronetransferase, EC 2.2.1.2
   Glyceraldehyde3-phosphate + Sedoheptulose7-phosphate <-> D-fructose-6-phosphate + D-Erythrose4-phosphate  (cytosol)
   Genes: tal
   KEGG R08575

10. 2-deoxy-D-ribose-5-phosphate acetaldehyde-lyase (D-glyceraldehyde-3-phosphate-forming), EC 4.1.2.4
   deoxyribose-5-phosphate <-> Acetaldehyde + Glyceraldehyde3-phosphate  (cytosol)
   Genes: deoC
   KEGG R01066

11. Sedoheptulose-7-phosphate:D-glyceraldehyde-3-phosphate glycolaldehyde transferase, EC 2.2.1.1
   Glyceraldehyde3-phosphate + Sedoheptulose7-phosphate <-> ribose-5-phosphate + D-Xylulose5-phosphate  (cytosol)
   Genes: tkt or STROP_RS22585 or STROP_RS22580
   KEGG R01641

12. ATP:D-ribose 5-phosphotransferase, EC 2.7.1.15
   ATP + D-Ribose <-> ADP + H+ + ribose-5-phosphate  (cytosol)
   Genes: STROP_RS06055
   KEGG R01051

13. ATP:D-ribose-5-phosphate diphosphotransferase, EC 2.7.6.1
   ATP + ribose-5-phosphate <-> AMP + H+ + PRPP  (cytosol)
   Genes: STROP_RS18715 and STROP_RS04000
   KEGG R01049

14. Deoxyribokinase, EC 2.7.1.15
   ADP + H+ + deoxyribose-5-phosphate <-> ATP + Thyminose  (cytosol)
   Genes: STROP_RS06055
   KEGG R02750

15. beta-D-Glucose-6-phosphate:NADP+ 1-oxoreductase, EC 1.1.1.49
   NADP + beta-D-Glucose 6-phosphate <-> NADPH + H+ + 6-phospho-D-glucono-1-5-lactone  (cytosol)
   Genes: STROP_RS08415 and zwf
   KEGG R02736

16. 6-Phospho-D-glucono-1,5-lactone lactonohydrolase, EC 3.1.1.31
   H2O + 6-phospho-D-glucono-1-5-lactone -> H+ + 6-Phospho-D-gluconate  (cytosol)
   Genes: pgl
   KEGG R02035

Genes: STROP_RS01970, STROP_RS17665, STROP_RS06055, rpe, pgl, tal, deoC, STROP_RS18715, STROP_RS04000, gndA, gnd, STROP_RS07985, tkt, STROP_RS22585, STROP_RS22580, STROP_RS14825, STROP_RS08415, zwf, STROP_RS03330